Model Exported from COBRA Toolbox (emilpaulitz/PCM): MetaCyc:L-homoserine biosynthesis
Organism: an organism or community that the file does not name
6 reactions and 4 genes.

reaction | equation | compartment | EC | gene rule | PMID
R00480_EXP_1: ATP:L-aspartate 4-phosphotransferase | Adenosine 5-triphosphate + Aspartate + 69.2518 prot_G00327 => Adenosine 5-diphosphate + Aspartyl-4-phosphate | chloroplast | 2.7.2.4 | ATAre_1_1G37640 | -
R02291_REV: L-Aspartate-4-semialdehyde:NADP+ oxidoreductase (phosphorylating) (reversible) | Nicotinamide adenine dinucleotide phosphate - reduced + H+, proton + Aspartyl-4-phosphate + 0.448197 prot_standard => Nicotinamide adenine dinucleotide phosphate + Orthophosphate + Aspartate 4-semialdehyde | chloroplast | 1.2.1.11 | - | -
R02291: L-Aspartate-4-semialdehyde:NADP+ oxidoreductase (phosphorylating) | Nicotinamide adenine dinucleotide phosphate + Orthophosphate + Aspartate 4-semialdehyde + 0.448197 prot_standard => Nicotinamide adenine dinucleotide phosphate - reduced + H+, proton + Aspartyl-4-phosphate | chloroplast | 1.2.1.11 | - | -
R00480_EXP_2: ATP:L-aspartate 4-phosphotransferase | Adenosine 5-triphosphate + Aspartate + 42.631 prot_G00802 => Adenosine 5-diphosphate + Aspartyl-4-phosphate | chloroplast | 2.7.2.4 | ATAre_1_3G11060 | -
R00480_EXP_3: ATP:L-aspartate 4-phosphotransferase | Adenosine 5-triphosphate + Aspartate + 69.8248 prot_G00995 => Adenosine 5-diphosphate + Aspartyl-4-phosphate | chloroplast | 2.7.2.4 | ATAre_1_4G26820 | -
R00480_EXP_4: ATP:L-aspartate 4-phosphotransferase | Adenosine 5-triphosphate + Aspartate + 43.3825 prot_G01560 => Adenosine 5-diphosphate + Aspartyl-4-phosphate | chloroplast | 2.7.2.4 | ATAre_1_5G21040 | -